Exchange and demand reactions in an organism or community that the file does not name
Subsystem of GCF_000160535.1 (canc1993/cheshire-gapfilling), a genome-scale metabolic model of an organism or community that the file does not name. It holds 176 reactions.

Boundary reactions, extracellular space, both ways: D-Glucose; H2O; 1,4-alpha-D-glucan; 2-Dehydro-D-gluconate; H+; 2-Phosphoglycolate; L-Leucine; 3'-AMP; 3'-cmp; 3'-GMP; 3 Hydroxyphenylacetic acid; 3-Methylbutanoic acid; 3'-UMP; 4-Hydroxybenzaldehyde; 4-Hydroxy-benzyl alcohol; 4-Hydroxybenzoate; 4-Hydroxy-L-threonine; Chloride; 5-Methylthio-D-ribose; L-Arabinose; Alpha-L-Arabinan (3 subunits); 4-Aminobutanoate; Acetaldehyde; Acetate; Choline; Phosphate; R Acetoin; Ammonium; D-Alanyl-D-alanine; L-Cysteine; D-Alanine; L-Glutamine; L-Arginine; Allantoin; Cys-Gly; Maltose; Maltotriose; Starch n=1200 repeat units (300 repeat units amylose, 900 repeat units amylopectin, corresponds to potatoe starch); D Arabinose; Fe3+; L-Lysine; Ornithine; L-Aspartate; Arsenite; Arsenate; Potassium; L-Proline; Cellobiose; Methanol; Butanol; Butyrate (n-C4:0); Calcium; Choline sulfate; N,N'-diacetylchitobiose; Magnesium; Mn2+; Co2+; Zinc; Formate; Cold adapted KDO(2)-lipid (A); Oxalate; CO2; Cu2+; O2; L-Glutamate; DAMP; Decanoate (n-C10:0); DCMP; DGMP; DIMP; Deoxyribose; DUMP; 1-deoxy-D-xylulose; Phosphoethanolamine KDO(2)-lipid (A); D-Galacturonate; Ethanolamine; Ethanol; H2; Fe2+; Fe(III)dicitrate; Ferric 2,3-dihydroxybenzoylserine; Enterochelin; Fe-enterobactin; Formamide; D-Fructose; Fumarate; Glycerophosphoglycerol; D-Galactose; Beta D-Galactose; Galactitol; D-Glucosamine; Reduced glutathione; D-Gluconate; D-Glucuronate; Beta-1,3/1,4-glucan (Barley, n=6, Glc beta1->3,4 Glc); Beta-1,3/1,4-glucan (Barley, n=4, Glc beta1->3,4 Glc); Glycerol 3-phosphate; Glycine betaine; Glycerol; 4-Amino-4-deoxy-L-arabinose modified core oligosaccharide lipid A (G. metallireducens, variant 1); GMP; Oxidized glutathione; Hydrogen peroxide; Guanine; Hydrogen sulfide; Protoheme; 4-Hydroxyphenylacetate; Hypoxanthine; Taurine; Isobutyrate; Isocitrate; L-Isoleucine; Myo-Inositol; KDO(2)-lipid IV(A); Alpha L Arabinan; Lactose; KDO(2)-lipid (A); Laminaribiose; Laminarin (n=30 repeat units, beta -1,3 glc); L-Lyxose; L-Methionine; L Methionine S oxide; L methionine R oxide; Molybdate; Undecaprenyl-diphospho-N-acetylmuramoyl-(N-acetylglucosamine)-L-ala-D-glu-meso-2,6-diaminopimeloyl-D-ala-D-ala; Nitrous oxide; Nitrogen; NMN; Nitrite; Nitrate; Nitric oxide; Undecaprenyl diphosphate galactose-rhamnose-mannose-abequose-acetyl; Octanoate (n-C8:0); Phenylacetic acid; Phthiocerol dimycocerosate A (Mtb); Propionate (n-C3:0); L-Prolinylglycine; Putrescine; Pullulan (n=1200 repeat units, alpha-1,4 and alph-1,6 bounds); Pyruvate; Sulfate; L-Valine; Spermidine; Urea; D-Ribose; L-Rhamnose; Salmochelin-S4-Fe-III; Salmochelin-S4; D-Sorbitol; Sulfite.
Boundary reactions, extracellular space, both ways: Sulfur; Sucrose; D-tartrate; Tetrathionate; Thiamin; Thymidine; Trimethylamine; Trimethylamine N-oxide; Toluene; Trehalose; Thiosulfate; UDP-N-acetyl-D-glucosamine; Uracil; Xanthine; Xylan (12 backbone units, 3 glcur side chain); Xylan (4 backbone units, 1 glcur side chain); Xylan (8 backbone units, 2 glcur side chain); Xylotriose; D-Xylose; Xylobiose.
Boundary reactions, cytosol, leaves the system: 4-Hydroxy-benzyl alcohol; 5'-deoxyribose; Aminoacetaldehyde; Lipoate (protein bound); Molybdate; (2R,4S)-2-methyl-2,3,3,4-tetrahydroxytetrahydrofuran.